# Cardiolipin Biosynthesis CL(a-13:0/i-18:0/i-21:0/i-21:0) (SMP0047474, PW048380)

Organism: Homo sapiens
Category: Disease

## Description
Cardiolipin (CL) is an important component of the inner mitochondrial membrane where it constitutes about 20% of the total lipid composition. It is essential for the optimal function of numerous enzymes that are involved in mitochondrial energy metabolism. (Wikipedia) Cardiolipin biosynthesis occurs mainly in the mitochondria, but there also exists an alternative synthesis route for CDP-diacylglycerol that takes place in the endoplasmic reticulum. This second route may supplement this pathway. All membrane-localized enzymes are coloured dark green in the image. First, dihydroxyacetone phosphate (or glycerone phosphate) from glycolysis is used by the cytosolic enzyme glycerol-3-phosphate dehydrogenase [NAD(+)] to synthesize sn-glycerol 3-phosphate. Second, the mitochondrial outer membrane enzyme glycerol-3-phosphate acyltransferase esterifies an acyl-group to the sn-1 position of sn-glycerol 3-phosphate to form 1-acyl-sn-glycerol 3-phosphate (lysophosphatidic acid or LPA). Third, the enzyme 1-acyl-sn-glycerol-3-phosphate acyltransferase converts LPA into phosphatidic acid (PA or 1,2-diacyl-sn-glycerol 3-phosphate) by esterifying an acyl-group to the sn-2 position of the glycerol backbone. PA is then transferred to the inner mitochondrial membrane to continue cardiolipin synthesis. Fourth, magnesium-dependent phosphatidate cytidylyltransferase catalyzes the conversion of PA into CDP-diacylglycerol. Fifth, CDP-diacylglycerol--glycerol-3-phosphate 3-phosphatidyltransferase synthesizes phosphatidylglycerophosphate (PGP). Sixth, phosphatidylglycerophosphatase and protein-tyrosine phosphatase dephosphorylates PGP to form phosphatidylglycerol (PG). Last, cardiolipin synthase catalyzes the synthesis of cardiolipin by transferring a phosphatidyl group from a second CDP-diacylglycerol to PG. It requires a divalent metal cation cofactor. Newly synthesized cardiolipins undergo remodeling, a process carried out by the enzyme tafazzin. A mutated tafazzin gene disrupts this post-synthetic remodeling and causes Barth syndrome (BTHS), an X-linked human disease (PMID: 16973164). BTHS patients seem to lack acyl specificity and consequently, many potential cardiolipin species can exist (PMID: 16226238).

## Proteins
Phosphatidate cytidylyltransferase 2 (CDS2, O95674); Cardiolipin synthase (CRLS1, Q9UJA2); CDP-diacylglycerol--glycerol-3-phosphate 3-phosphatidyltransferase, mitochondrial (PGS1, Q32NB8); Glycerol-3-phosphate acyltransferase 1, mitochondrial (GPAM, Q9HCL2); Glycerol-3-phosphate dehydrogenase [NAD(+)], cytoplasmic (GPD1, P21695); Phosphatidylglycerophosphatase and protein-tyrosine phosphatase 1 (PTPMT1, Q8WUK0); 1-acyl-sn-glycerol-3-phosphate acyltransferase epsilon (AGPAT5, Q9NUQ2)

## Metabolites
Anteisotridecanoyl-CoA; CDP-DG(a-13:0/i-18:0); CDP-DG(i-21:0/i-21:0); CL(a-13:0/i-18:0/i-21:0/i-21:0); Coenzyme A; Cytidine monophosphate; Cytidine triphosphate; Dihydroxyacetone phosphate; Glycerol 3-phosphate; Hydrogen Ion; Isooctadecanoyl-CoA; LPA(a-13:0/0:0); NAD; NADH; PA(a-13:0/i-18:0); PG(a-13:0/i-18:0); PGP(a-13:0/i-18:0); Phosphate; Pyrophosphate; Water

## Reactions
1. NADH + Dihydroxyacetone phosphate + Hydrogen Ion => NAD + Glycerol 3-phosphate; catalysed by Glycerol-3-phosphate dehydrogenase [NAD(+)], cytoplasmic (GPD1)
2. Anteisotridecanoyl-CoA + Glycerol 3-phosphate => Coenzyme A + LPA(a-13:0/0:0); catalysed by Glycerol-3-phosphate acyltransferase 1, mitochondrial (GPAM)
3. Isooctadecanoyl-CoA + LPA(a-13:0/0:0) => Coenzyme A + PA(a-13:0/i-18:0); catalysed by 1-acyl-sn-glycerol-3-phosphate acyltransferase epsilon (AGPAT5)
4. Cytidine triphosphate + PA(a-13:0/i-18:0) => CDP-DG(a-13:0/i-18:0) + Pyrophosphate; catalysed by Phosphatidate cytidylyltransferase 2 (CDS2); EC 2.7.7.41
5. CDP-DG(a-13:0/i-18:0) + Glycerol 3-phosphate => Cytidine monophosphate + PGP(a-13:0/i-18:0); catalysed by CDP-diacylglycerol--glycerol-3-phosphate 3-phosphatidyltransferase, mitochondrial (PGS1); EC 2.7.8.5
6. Water + PGP(a-13:0/i-18:0) => PG(a-13:0/i-18:0) + Phosphate; catalysed by Phosphatidylglycerophosphatase and protein-tyrosine phosphatase 1 (PTPMT1)
7. CDP-DG(i-21:0/i-21:0) + PG(a-13:0/i-18:0) => Cytidine monophosphate + CL(a-13:0/i-18:0/i-21:0/i-21:0); catalysed by Cardiolipin synthase (CRLS1)

## Linked pathways
Glycolysis via Dihydroxyacetone phosphate

## References
PMID 16678169, PMID 21173190, PMID 22409430, PMID 18238778, PMID 16460752, PMID 24549054, PMID 7772607, PMID 14702039, PMID 17974005